One subsystem of AGORA2 Lactococcus garvieae LG9, a genome-scale metabolic model of Lactococcus garvieae LG9, version 2.01: 18 reactions and 23 genes.
Reactions are grouped by the subsystem they have in other AGORA2 strains.

- S-Adenosyl-L-homocysteine + H2O ⇌ Adenosine + L-homocysteine in the cytoplasm. Adenosylhomocysteinase (EC 3.3.1.1), encoded by WP_004258073.1.
- L-homocysteine + L-serine → L-cystathionine + H2O in the cytoplasm. Cystathionine Beta-Synthase (EC 4.2.1.22), encoded by 1091039.4.1281_5.peg.
- L-cystathionine + H2O → 2-Oxobutanoate + L-cysteine + Ammonium in the cytoplasm. Cystathionine G-Lyase (EC 4.4.1.1), encoded by KS5_RS0103960.
- H2O + O-Succinyl-L-homoserine ⇌ 2-Oxobutanoate + H+ + Ammonium + Succinate in the cytoplasm. O-succinylhomoserine lyase (elimination), reversible (EC 4.2.99.9), encoded by WP_019299313.1.
- L-cysteine + O-Succinyl-L-homoserine ⇌ L-cystathionine + H+ + Succinate in the cytoplasm. O-succinylhomoserine lyase reversible (EC 4.2.99.9), encoded by WP_019299313.1.
- L-cystathionine + H2O → L-homocysteine + Ammonium + Pyruvate in the cytoplasm. cystathionine b-lyase (EC 4.4.1.8), encoded by 1091039.4.1845_18.peg.
- 3-Sulfolactate ⇌ H+ + Pyruvate + Sulfite in the cytoplasm. 3-sulfolactate bisulfite-lyase, encoded by KS5_RS0110355 or gloA [WP_003133332.1].
- O-Acetyl-L-serine + Reduced thioredoxin + thiosulfate(2-) ⇌ Acetate + L-cysteine + H+ + Sulfite + Oxidized thioredoxin in the cytoplasm. cysteine synthase (Thiosulfate) (EC 2.5.1.47), encoded by KS5_RS0106860.
- L-cysteine + H2O → Hydrogen sulfide + Ammonium + Pyruvate in the cytoplasm. Cysteine Desulfhydrase (EC 4.4.1.1), encoded by KS5_RS0103960 or KS5_RS0109940.
- O-Acetyl-L-serine + Hydrogen sulfide → Acetate + L-cysteine + H+ in the cytoplasm. cysteine synthase (EC 2.5.1.47), encoded by 1091039.4.1281_5.peg.
- L-Methionine Sulfoxide + Reduced thioredoxin ⇌ H2O + L-methionine + Oxidized thioredoxin in the cytoplasm. L-methionine-S-oxide reductase, reversible (EC 1.8.4.13, 1.8.4.14), encoded by KS5_RS0110365 or KS5_RS0104575.
- ATP + H2O + L-methionine → S-Adenosyl-L-methionine + phosphate + Diphosphate in the cytoplasm. Methionine Adenosyltransferase (EC 2.5.1.6), encoded by KS5_RS0102005.
- 3 S-Adenosyl-L-methionine ⇌ 3 5-Methylthioadenosine + 4 H+ + Nicotianamine in the cytoplasm. S-adenosyl-L-methionine:S-adenosyl-L-methionine 3-amino-3-carboxypropyltransferase, encoded by KS5_RS0106860.
- S-Adenosyl-L-homocysteine + H2O ⇌ Adenine + S-Ribosyl-L-homocysteine in the cytoplasm. S-adenosylhomocysteine nucleosidase reversible (EC 3.2.2.9), encoded by KS5_RS0102090 and KS5_RS0102090.
- S-Ribosyl-L-homocysteine → 4,5-dihydroxy-2,3-pentanedione + L-homocysteine in the cytoplasm. S-ribosylhomocysteine cleavage enzyme (EC 4.4.1.21), encoded by KS5_RS0110910 or I6G86_RS02940 [WP_003133193.1].
- 3-Mercaptolactate + NAD+ ⇌ H+ + 3-mercaptopyruvate + NADH in the cytoplasm. 3-Mercaptolactate:NAD+ Oxidoreductase (EC 1.1.1.27), encoded by KS5_RS0104965 or WP_019299756.1 or I6G86_RS08485 [WP_004258341.1] or KS5_RS0101420 or KS5_RS0107455.
- Acetyl-CoA + L-serine → O-Acetyl-L-serine + CoA in the cytoplasm. Serine acetyltransferase (EC 2.3.1.30), encoded by 1091039.4.418_1.peg.
- L-serine → Ammonium + Pyruvate in the cytoplasm. L-Serine Ammonia-Lyase Ec:4.3.1.17, encoded by KS5_RS0106085 and KS5_RS0106090.

Subsystem: Methionine and cysteine metabolism